Reactions with no subsystem in Clostridium saudiense (part 10 of 12)
Subsystem of communityA_1414720_3_modelXA_1313290_3_model (LuisSoares/MMinte), a genome-scale metabolic model of Clostridium saudiense. It holds 1940 reactions and 1225 genes.

1501. 4 methyl trans hex 2 enoyl ACP NADP oxidoreductase A specific (modelB_rxn05362_c0)
   NADPH + H + 4 methyl trans hex 2 enoyl ACP → NADP + 4 methyl hexanoyl ACP  (cytosol_0)
   Genes: unknown gene

1502. 2 5 Diaminopyrimidine nucleoside triphosphate mutase (modelB_rxn03421_c0)
   2 5 Diaminopyrimidine nucleoside triphosphate ⇌ 2 5 Diamino 6 5 triphosphoryl 3 4 trihydroxy 2 oxopentyl amino 4 oxopyrimidine  (cytosol_0)
   Genes: (fig|1313290.3.peg.441) or RefSeq.1313290.3.CP005079.CDS.436823.438502.rev

1503. 2 Amino 4 hydroxy 6 erythro 1 2 3 trihydroxypropyl dihydropteridine triphosphate hydrolase (modelB_rxn03174_c0)
   2 5 Diamino 6 5 triphosphoryl 3 4 trihydroxy 2 oxopentyl amino 4 oxopyrimidine → H2O + 7 8 Dihydroneopterin 3 triphosphate  (cytosol_0)
   Genes: (fig|1313290.3.peg.441) or RefSeq.1313290.3.CP005079.CDS.436823.438502.rev

1504. Deamido NAD L glutamine amido ligase AMP forming (modelB_rxn00190_c0)
   H2O + ATP + L Glutamine + Deamido NAD → NAD + PPi + AMP + L Glutamate + 2 H  (cytosol_0)
   Genes: (fig|1313290.3.peg.1479) or (fig|1313290.3.peg.1480)

1505. UTP L glutamine amido ligase ADP forming (modelB_rxn00412_c0)
   H2O + ATP + L Glutamine + UTP → ADP + Phosphate + L Glutamate + CTP + 2 H  (cytosol_0)
   Genes: fig|1313290.3.peg.1303

1506. isohexadecanoyl phosphatidate cytidylyltransferase (modelB_rxn10225_c0)
   CTP + 1 2 diisohexadecanoyl sn glycerol 3 phosphate ⇌ PPi + H + CDP 1 2 diisohexadecanoylglycerol  (cytosol_0)
   Genes: (fig|1313290.3.peg.195) or RefSeq.1313290.3.CP005079.CDS.184803.185570.fwd

1507. isohexadecanoyl CDPdiacylglycerol sn glycerol 3 phosphate 3 phosphatidyltransferase (modelB_rxn10264_c0)
   Glycerol 3 phosphate + CDP 1 2 diisohexadecanoylglycerol ⇌ CMP + Diisohexadecanoylphosphatidylglycerophosphate  (cytosol_0)
   Genes: RefSeq.1313290.3.CP005079.CDS.202007.202600.fwd or (fig|1313290.3.peg.212)

1508. isohexadecanoyl Phosphatidylglycerophosphate phosphohydrolase (modelB_rxn10270_c0)
   H2O + Diisohexadecanoylphosphatidylglycerophosphate → Phosphate + H + Diisohexadecanoylphosphatidylglycerol  (cytosol_0)
   Genes: RefSeq_._1313290_._3_._CP005079_._CDS_._630441_._630929_._rev

1509. CDP diacylglycerol synthetase n C14 1 (modelB_rxn08308_c0)
   CTP + 1 2 ditetradec 7 enoyl sn glycerol 3 phosphate ⇌ PPi + H + CDP 1 2 ditetradec 7 enoylglycerol  (cytosol_0)
   Genes: (fig|1313290.3.peg.195) or RefSeq.1313290.3.CP005079.CDS.184803.185570.fwd

1510. Phosphatidylglycerol synthase n C14 1 (modelB_rxn09110_c0)
   Glycerol 3 phosphate + CDP 1 2 ditetradec 7 enoylglycerol ⇌ CMP + Phosphatidylglycerophosphate ditetradec 7 enoyl  (cytosol_0)
   Genes: RefSeq.1313290.3.CP005079.CDS.202007.202600.fwd or (fig|1313290.3.peg.212)

1511. phosphatidylglycerol phosphate phosphatase periplasm n C14 1 (modelB_rxn09103_c0)
   H2O + Phosphatidylglycerophosphate ditetradec 7 enoyl → Phosphate + H + Phosphatidylglycerol ditetradec 7 enoyl  (cytosol_0)
   Genes: RefSeq_._1313290_._3_._CP005079_._CDS_._630441_._630929_._rev

1512. CTP ethanolamine phosphate cytidylyltransferase (modelB_rxn02961_c0)
   CTP + Ciliatine ⇌ PPi + H + CMPciliatine  (cytosol_0)
   Genes: (fig|1313290.3.peg.499) or RefSeq.1313290.3.CP005079.CDS.496931.497908.rev

1513. isotetradecanoyl phosphatidate cytidylyltransferase (modelB_rxn10222_c0)
   CTP + 1 2 diisotetradecanoyl sn glycerol 3 phosphate ⇌ PPi + H + CDP 1 2 diisotetradecanoylglycerol  (cytosol_0)
   Genes: (fig|1313290.3.peg.195) or RefSeq.1313290.3.CP005079.CDS.184803.185570.fwd

1514. isotetradecanoyl CDPdiacylglycerol sn glycerol 3 phosphate 3 phosphatidyltransferase (modelB_rxn10261_c0)
   Glycerol 3 phosphate + CDP 1 2 diisotetradecanoylglycerol ⇌ CMP + Diisotetradecanoylphosphatidylglycerophosphate  (cytosol_0)
   Genes: RefSeq.1313290.3.CP005079.CDS.202007.202600.fwd or (fig|1313290.3.peg.212)

1515. isotetradecanoyl Phosphatidylglycerophosphate phosphohydrolase (modelB_rxn10267_c0)
   H2O + Diisotetradecanoylphosphatidylglycerophosphate → Phosphate + H + Diisotetradecanoylphosphatidylglycerol  (cytosol_0)
   Genes: RefSeq_._1313290_._3_._CP005079_._CDS_._630441_._630929_._rev

1516. isotetradecanoyl cardiolipin synthase (modelB_rxn10339_c0)
   2 Diisotetradecanoylphosphatidylglycerol ⇌ Glycerol + Isotetradecanoylcardiolipin B subtilis  (cytosol_0)
   Genes: (fig|1313290.3.peg.1731) or RefSeq.1313290.3.CP005079.CDS.1666141.1667667.fwd

1517. anteisopentadecanoyl cardiolipin synthase (modelB_rxn10341_c0)
   2 Dianteisopentadecanoylphosphatidylglycerol ⇌ Glycerol + Anteisopentadecanoylcardiolipin B subtilis  (cytosol_0)
   Genes: (fig|1313290.3.peg.1731) or RefSeq.1313290.3.CP005079.CDS.1666141.1667667.fwd

1518. CDP diacylglycerol synthetase n C18 0 (modelB_rxn08311_c0)
   CTP + 1 2 dioctadecanoyl sn glycerol 3 phosphate ⇌ PPi + H + CDP 1 2 dioctadecanoylglycerol  (cytosol_0)
   Genes: (fig|1313290.3.peg.195) or RefSeq.1313290.3.CP005079.CDS.184803.185570.fwd

1519. Phosphatidylglycerol synthase n C18 0 (modelB_rxn09113_c0)
   Glycerol 3 phosphate + CDP 1 2 dioctadecanoylglycerol ⇌ CMP + Phosphatidylglycerophosphate dioctadecanoyl  (cytosol_0)
   Genes: RefSeq.1313290.3.CP005079.CDS.202007.202600.fwd or (fig|1313290.3.peg.212)

1520. phosphatidylglycerol phosphate phosphatase periplasm n C18 0 (modelB_rxn09106_c0)
   H2O + Phosphatidylglycerophosphate dioctadecanoyl → Phosphate + H + Phosphatidylglycerol dioctadecanoyl  (cytosol_0)
   Genes: RefSeq_._1313290_._3_._CP005079_._CDS_._630441_._630929_._rev

1521. CTP ethanolamine phosphate cytidylyltransferase (modelB_rxn01479_c0)
   CTP + Phosphoethanolamine ⇌ PPi + CDPethanolamine  (cytosol_0)
   Genes: (fig|1313290.3.peg.499) or RefSeq.1313290.3.CP005079.CDS.496931.497908.rev

1522. R07384 (modelB_rxn07261_c0)
   CMP + 2 H + Plasmenylethanolamine ⇌ CDPethanolamine + 1 Alkenyl 2 acylglycerol  (cytosol_0)
   Genes: RefSeq.1313290.3.CP005079.CDS.119485.120447.fwd or (fig|1313290.3.peg.126)

1523. CDPethanolamine 1 alkyl 2 acylglycerol ethanolaminephosphotransferase (modelB_rxn07100_c0)
   CDPethanolamine + 1 Alkyl 2 acylglycerol ⇌ CMP + 2 H + 1 Alkyl 2 acylglycerophosphoethanolamine  (cytosol_0)
   Genes: RefSeq.1313290.3.CP005079.CDS.119485.120447.fwd or (fig|1313290.3.peg.126)

1524. CDP diacylglycerol synthetase n C12 0 (modelB_rxn08306_c0)
   CTP + 1 2 didodecanoyl sn glycerol 3 phosphate ⇌ PPi + H + CDP 1 2 didodecanoylglycerol  (cytosol_0)
   Genes: (fig|1313290.3.peg.195) or RefSeq.1313290.3.CP005079.CDS.184803.185570.fwd

1525. Phosphatidylglycerol synthase n C12 0 (modelB_rxn09108_c0)
   Glycerol 3 phosphate + CDP 1 2 didodecanoylglycerol ⇌ CMP + Phosphatidylglycerophosphate didodecanoyl  (cytosol_0)
   Genes: RefSeq.1313290.3.CP005079.CDS.202007.202600.fwd or (fig|1313290.3.peg.212)

1526. phosphatidylglycerol phosphate phosphatase periplasm n C14 0 (modelB_rxn09101_c0)
   H2O + Phosphatidylglycerophosphate didodecanoyl → Phosphate + H + Phosphatidylglycerol didodecanoyl  (cytosol_0)
   Genes: RefSeq_._1313290_._3_._CP005079_._CDS_._630441_._630929_._rev

1527. CDP diacylglycerol synthetase n C16 1 (modelB_rxn08310_c0)
   CTP + 1 2 dihexadec 9 enoyl sn glycerol 3 phosphate ⇌ PPi + H + CDP 1 2 dihexadec 9 enoylglycerol  (cytosol_0)
   Genes: (fig|1313290.3.peg.195) or RefSeq.1313290.3.CP005079.CDS.184803.185570.fwd

1528. Phosphatidylglycerol synthase n C16 1 (modelB_rxn09112_c0)
   Glycerol 3 phosphate + CDP 1 2 dihexadec 9 enoylglycerol ⇌ CMP + Phosphatidylglycerophosphate dihexadec 9 enoyl  (cytosol_0)
   Genes: RefSeq.1313290.3.CP005079.CDS.202007.202600.fwd or (fig|1313290.3.peg.212)

1529. phosphatidylglycerol phosphate phosphatase periplasm n C16 1 (modelB_rxn09105_c0)
   H2O + Phosphatidylglycerophosphate dihexadec 9 enoyl → Phosphate + H + Phosphatidylglycerol dihexadec 9 enoyl  (cytosol_0)
   Genes: RefSeq_._1313290_._3_._CP005079_._CDS_._630441_._630929_._rev

1530. anteisopentadecanoyl phosphatidate cytidylyltransferase (modelB_rxn10224_c0)
   CTP + 1 2 dianteisopentadecanoyl sn glycerol 3 phosphate ⇌ PPi + H + CDP 1 2 dianteisopentadecanoylglycerol  (cytosol_0)
   Genes: (fig|1313290.3.peg.195) or RefSeq.1313290.3.CP005079.CDS.184803.185570.fwd

1531. anteisopentadecanoyl CDPdiacylglycerol sn glycerol 3 phosphate 3 phosphatidyltransferase (modelB_rxn10263_c0)
   Glycerol 3 phosphate + CDP 1 2 dianteisopentadecanoylglycerol ⇌ CMP + Dianteisopentadecanoylphosphatidylglycerophosphate  (cytosol_0)
   Genes: RefSeq.1313290.3.CP005079.CDS.202007.202600.fwd or (fig|1313290.3.peg.212)

1532. anteisopentadecanoyl Phosphatidylglycerophosphate phosphohydrolase (modelB_rxn10269_c0)
   H2O + Dianteisopentadecanoylphosphatidylglycerophosphate → Phosphate + H + Dianteisopentadecanoylphosphatidylglycerol  (cytosol_0)
   Genes: RefSeq_._1313290_._3_._CP005079_._CDS_._630441_._630929_._rev

1533. CTP N methylethanolamine phosphate cytidylyltransferase (modelB_rxn02421_c0)
   CTP + N Methylethanolamine phosphate ⇌ PPi + CDP N methylethanolamine  (cytosol_0)
   Genes: (fig|1313290.3.peg.1260) or (fig|1313290.3.peg.428) or RefSeq.1313290.3.CP005079.CDS.1196929.1197567.rev or (fig|1313290.3.peg.429)

1534. UTP ammonia ligase ADP forming (modelB_rxn00410_c0)
   ATP + NH3 + UTP ⇌ ADP + Phosphate + CTP + 2 H  (cytosol_0)
   Genes: fig|1313290.3.peg.1303

1535. CTP 3 deoxy D manno octulosonate cytidylyltransferase (modelB_rxn02405_c0)
   CTP + KDO → PPi + H + CMP KDO  (cytosol_0)
   Genes: (fig|1313290.3.peg.195) or RefSeq.1313290.3.CP005079.CDS.184803.185570.fwd

1536. CTP 2 C Methyl D erythritol 4 phosphate cytidylyltransferase (modelB_rxn03907_c0)
   CTP + 2 C methyl D erythritol4 phosphate ⇌ PPi + 4 cytidine5 diphospho 2 C methyl D erythritol  (cytosol_0)
   Genes: (fig|1313290.3.peg.1260) or (fig|1313290.3.peg.428) or RefSeq.1313290.3.CP005079.CDS.1196929.1197567.rev or (fig|1313290.3.peg.429)

1537. ATP 4 Cytidine 5 diphospho 2 C methyl D erythritol 2 phosphotransferase (modelB_rxn03908_c0)
   ATP + 4 cytidine5 diphospho 2 C methyl D erythritol ⇌ ADP + H + 2 phospho 4 cytidine5 diphospho 2 C methyl D erythritol  (cytosol_0)
   Genes: RefSeq.1313290.3.CP005079.CDS.1258271.1259113.rev or (fig|1313290.3.peg.1328)

1538. CTP sn glycerol 3 phosphate cytidylyltransferase (modelB_rxn00621_c0)
   CTP + Glycerol 3 phosphate ⇌ PPi + CDPglycerol  (cytosol_0)
   Genes: RefSeq.1313290.3.CP005079.CDS.1042185.1042577.rev or (fig|1313290.3.peg.1100)

1539. isohexadecanoyl lipoteichoic acid synthesis n24 linked unsubstituted (modelB_rxn10297_c0)
   24 CDPglycerol + Diglucosyl 1 2 diisohexadecanoylglycerol ⇌ 24 CMP + 24 H + Isohexadecanoyllipoteichoic acid n24 linked unsubstituted  (cytosol_0)
   Genes: RefSeq.1313290.3.CP005079.CDS.18800.19945.fwd or (fig|1313290.3.peg.21) or RefSeq.1313290.3.CP005079.CDS.1042647.1043831.rev or (fig|1313290.3.peg.1101)

1540. isoheptadecanoyl lipoteichoic acid synthesis n24 linked unsubstituted (modelB_rxn10292_c0)
   24 CDPglycerol + Diglucosyl 1 2 diisoheptadecanoylglycerol ⇌ 24 CMP + 24 H + Isoheptadecanoyllipoteichoic acid n24 linked unsubstituted  (cytosol_0)
   Genes: RefSeq.1313290.3.CP005079.CDS.18800.19945.fwd or (fig|1313290.3.peg.21) or RefSeq.1313290.3.CP005079.CDS.1042647.1043831.rev or (fig|1313290.3.peg.1101)

1541. isoheptadecanoyl lipoteichoic acid synthesis n24 linked glucose substituted (modelB_rxn10301_c0)
   24 UDP glucose + Isoheptadecanoyllipoteichoic acid n24 linked unsubstituted → 24 UDP + Isoheptadecanoyllipoteichoic acid n24 linked glucose substituted  (cytosol_0)
   Genes: unknown gene

1542. stearoyl lipoteichoic acid synthesis n24 linked unsubstituted (modelB_rxn10291_c0)
   24 CDPglycerol + Diglucosyl 1 2 distearoylglycerol ⇌ 24 CMP + 24 H + Stearoyllipoteichoic acid n24 linked unsubstituted  (cytosol_0)
   Genes: RefSeq.1313290.3.CP005079.CDS.18800.19945.fwd or (fig|1313290.3.peg.21) or RefSeq.1313290.3.CP005079.CDS.1042647.1043831.rev or (fig|1313290.3.peg.1101)

1543. stearoyl lipoteichoic acid synthesis n24 linked glucose substituted (modelB_rxn10300_c0)
   24 UDP glucose + Stearoyllipoteichoic acid n24 linked unsubstituted → 24 UDP + Stearoyllipoteichoic acid n24 linked glucose substituted  (cytosol_0)
   Genes: unknown gene

1544. isotetradecanoyl lipoteichoic acid synthesis n24 linked unsubstituted (modelB_rxn10294_c0)
   24 CDPglycerol + Diglucosyl 1 2 diisotetradecanoylglycerol ⇌ 24 CMP + 24 H + Isotetradecanoyllipoteichoic acid n24 linked unsubstituted  (cytosol_0)
   Genes: RefSeq.1313290.3.CP005079.CDS.18800.19945.fwd or (fig|1313290.3.peg.21) or RefSeq.1313290.3.CP005079.CDS.1042647.1043831.rev or (fig|1313290.3.peg.1101)

1545. anteisopentadecanoyl lipoteichoic acid synthesis n24 linked unsubstituted (modelB_rxn10296_c0)
   24 CDPglycerol + Diglucosyl 1 2 dianteisopentadecanoylglycerol ⇌ 24 CMP + 24 H + Anteisopentadecanoyllipoteichoic acid n24 linked unsubstituted  (cytosol_0)
   Genes: RefSeq.1313290.3.CP005079.CDS.18800.19945.fwd or (fig|1313290.3.peg.21) or RefSeq.1313290.3.CP005079.CDS.1042647.1043831.rev or (fig|1313290.3.peg.1101)

1546. anteisoheptadecanoyl lipoteichoic acid synthesis n24 linked unsubstituted (modelB_rxn10293_c0)
   24 CDPglycerol + Diglucosyl 1 2 dianteisoheptadecanoylglycerol ⇌ 24 CMP + 24 H + Anteisoheptadecanoyllipoteichoic acid n24 linked unsubstituted  (cytosol_0)
   Genes: RefSeq.1313290.3.CP005079.CDS.18800.19945.fwd or (fig|1313290.3.peg.21) or RefSeq.1313290.3.CP005079.CDS.1042647.1043831.rev or (fig|1313290.3.peg.1101)

1547. anteisoheptadecanoyl lipoteichoic acid synthesis n24 linked glucose substituted (modelB_rxn10302_c0)
   24 UDP glucose + Anteisoheptadecanoyllipoteichoic acid n24 linked unsubstituted → 24 UDP + Anteisoheptadecanoyllipoteichoic acid n24 linked glucose substituted  (cytosol_0)
   Genes: unknown gene

1548. isopentadecanoyl lipoteichoic acid synthesis n24 linked unsubstituted (modelB_rxn10295_c0)
   24 CDPglycerol + Diglucosyl 1 2 diisopentadecanoylglycerol ⇌ 24 CMP + 24 H + Isopentadecanoyllipoteichoic acid n24 linked unsubstituted  (cytosol_0)
   Genes: RefSeq.1313290.3.CP005079.CDS.18800.19945.fwd or (fig|1313290.3.peg.21) or RefSeq.1313290.3.CP005079.CDS.1042647.1043831.rev or (fig|1313290.3.peg.1101)

1549. myristoyl lipoteichoic acid synthesis n24 linked unsubstituted (modelB_rxn10290_c0)
   24 CDPglycerol + Diglucosyl 1 2 dimyristoylglycerol ⇌ 24 CMP + 24 H + Myristoyllipoteichoic acid n24 linked unsubstituted  (cytosol_0)
   Genes: RefSeq.1313290.3.CP005079.CDS.18800.19945.fwd or (fig|1313290.3.peg.21) or RefSeq.1313290.3.CP005079.CDS.1042647.1043831.rev or (fig|1313290.3.peg.1101)

1550. palmitoyl lipoteichoic acid synthesis n24 linked unsubstituted (modelB_rxn10289_c0)
   24 CDPglycerol + Diglucosyl 1 2 dipalmitoylglycerol ⇌ 24 CMP + 24 H + Palmitoyllipoteichoic acid n24 linked unsubstituted  (cytosol_0)
   Genes: RefSeq.1313290.3.CP005079.CDS.18800.19945.fwd or (fig|1313290.3.peg.21) or RefSeq.1313290.3.CP005079.CDS.1042647.1043831.rev or (fig|1313290.3.peg.1101)

1551. CDP diacylglycerol synthetase n C18 1 (modelB_rxn08312_c0)
   CTP + 1 2 dioctadec 11 enoyl sn glycerol 3 phosphate ⇌ PPi + H + CDP 1 2 dioctadec 11 enoylglycerol  (cytosol_0)
   Genes: (fig|1313290.3.peg.195) or RefSeq.1313290.3.CP005079.CDS.184803.185570.fwd

1552. Phosphatidylglycerol synthase n C18 1 (modelB_rxn09114_c0)
   Glycerol 3 phosphate + CDP 1 2 dioctadec 11 enoylglycerol ⇌ CMP + Phosphatidylglycerophosphate dioctadec 11 enoyl  (cytosol_0)
   Genes: RefSeq.1313290.3.CP005079.CDS.202007.202600.fwd or (fig|1313290.3.peg.212)

1553. phosphatidylglycerol phosphate phosphatase periplasm n C18 1 (modelB_rxn09107_c0)
   H2O + Phosphatidylglycerophosphate dioctadec 11 enoyl → Phosphate + H + Phosphatidylglycerol dioctadec 11 enoyl  (cytosol_0)
   Genes: RefSeq_._1313290_._3_._CP005079_._CDS_._630441_._630929_._rev

1554. CDP diacylglycerol synthetase n C16 0 (modelB_rxn08309_c0)
   CTP + 1 2 dihexadecanoyl sn glycerol 3 phosphate ⇌ PPi + H + CDP 1 2 dihexadecanoylglycerol  (cytosol_0)
   Genes: (fig|1313290.3.peg.195) or RefSeq.1313290.3.CP005079.CDS.184803.185570.fwd

1555. Phosphatidylglycerol synthase n C16 0 (modelB_rxn09111_c0)
   Glycerol 3 phosphate + CDP 1 2 dihexadecanoylglycerol ⇌ CMP + Phosphatidylglycerophosphate dihexadecanoyl  (cytosol_0)
   Genes: RefSeq.1313290.3.CP005079.CDS.202007.202600.fwd or (fig|1313290.3.peg.212)

1556. phosphatidylglycerol phosphate phosphatase periplasm n C16 0 (modelB_rxn09104_c0)
   H2O + Phosphatidylglycerophosphate dihexadecanoyl → Phosphate + H + Phosphatidylglycerol dihexadecanoyl  (cytosol_0)
   Genes: RefSeq_._1313290_._3_._CP005079_._CDS_._630441_._630929_._rev

1557. isopentadecanoyl phosphatidate cytidylyltransferase (modelB_rxn10223_c0)
   CTP + 1 2 diisopentadecanoyl sn glycerol 3 phosphate ⇌ PPi + H + CDP 1 2 diisopentadecanoylglycerol  (cytosol_0)
   Genes: (fig|1313290.3.peg.195) or RefSeq.1313290.3.CP005079.CDS.184803.185570.fwd

1558. CDP diacylglycerol synthetase n C14 0 (modelB_rxn08307_c0)
   CTP + 1 2 ditetradecanoyl sn glycerol 3 phosphate ⇌ PPi + H + CDP 1 2 ditetradecanoylglycerol  (cytosol_0)
   Genes: (fig|1313290.3.peg.195) or RefSeq.1313290.3.CP005079.CDS.184803.185570.fwd

1559. Phosphatidylglycerol synthase n C14 0 (modelB_rxn09109_c0)
   Glycerol 3 phosphate + CDP 1 2 ditetradecanoylglycerol ⇌ CMP + Phosphatidylglycerophosphate ditetradecanoyl  (cytosol_0)
   Genes: RefSeq.1313290.3.CP005079.CDS.202007.202600.fwd or (fig|1313290.3.peg.212)

1560. phosphatidylglycerol phosphate phosphatase periplasm n C14 0 (modelB_rxn09102_c0)
   H2O + Phosphatidylglycerophosphate ditetradecanoyl → Phosphate + H + Phosphatidylglycerol ditetradecanoyl  (cytosol_0)
   Genes: RefSeq_._1313290_._3_._CP005079_._CDS_._630441_._630929_._rev

1561. L Glutamine amidohydrolase (modelB_rxn00189_c0)
   H2O + L Glutamine → NH3 + L Glutamate  (cytosol_0)
   Genes: (fig|1313290.3.peg.1479) or (fig|1313290.3.peg.1480)

1562. Pyridoxal 5 phosphate synthase (modelB_rxn05144_c0)
   L Glutamine + Glyceraldehyde3 phosphate + D Ribulose5 phosphate → 3 H2O + Phosphate + Pyridoxal phosphate + L Glutamate + H  (cytosol_0)
   Genes: unknown gene

1563. aldehyde dehydrogenase glyoxylate NAD (modelB_rxn05734_c0)
   H2O + NAD + Glyoxalate ⇌ NADH + 2 H + Oxalate  (cytosol_0)
   Genes: RefSeq.1313290.3.CP005079.CDS.1262299.1263657.rev or (fig|1313290.3.peg.1334)

1564. R05465 (modelB_rxn03762_c0)
   L Arginine + Glyceraldehyde3 phosphate ⇌ Phosphate + H + L N2 2 Carboxyethylarginine  (cytosol_0)
   Genes: RefSeq.1313290.3.CP005079.CDS.1223648.1224916.rev or (fig|1313290.3.peg.1296)

1565. 3 aminopropanal NAD oxidoreductase (modelB_rxn00653_c0)
   NADH + 2 H + beta Alanine ⇌ H2O + NAD + 3 Aminopropanal  (cytosol_0)
   Genes: RefSeq.1313290.3.CP005079.CDS.1262299.1263657.rev or (fig|1313290.3.peg.1334)

1566. ATP adenosine 5 phosphotransferase (modelB_rxn00134_c0)
   ATP + Adenosine ⇌ ADP + AMP + H  (cytosol_0)
   Genes: (fig|1313290.3.peg.594) or RefSeq.1313290.3.CP005079.CDS.578227.578523.rev or (fig|1313290.3.peg.593) or RefSeq.1313290.3.CP005079.CDS.578520.578831.rev

1567. S adenosyl L methionine S adenosyl L methionine 3 amino 3 carboxypropyltransferase (modelB_rxn00055_c0)
   3 S Adenosyl L methionine ⇌ 4 H + 3 5 Methylthioadenosine + Nicotianamine  (cytosol_0)
   Genes: fig|1313290.3.peg.60

1568. modelB_rxn03397_c0
   S Adenosyl L methionine + 2 Octaprenyl 6 methoxy 1 4 benzoquinone → S Adenosyl homocysteine + H + 2 Octaprenyl 3 methyl 6 methoxy 1 4 benzoquinone  (cytosol_0)
   Genes: unknown gene

1569. 2 Octaprenyl 3 methyl 6 methoxy 1 4 benzoquinone NADPH2 oxygen oxidoreductase (modelB_rxn04139_c0)
   NADPH + O2 + H + 2 Octaprenyl 3 methyl 6 methoxy 1 4 benzoquinone → H2O + NADP + 2 Octaprenyl 3 methyl 5 hydroxy 6 methoxy 1 4 benzoquinone  (cytosol_0)
   Genes: unknown gene

1570. R05614 (modelB_rxn11946_c0)
   S Adenosyl L methionine + 2 Octaprenyl 3 methyl 5 hydroxy 6 methoxy 1 4 benzoquinone → S Adenosyl homocysteine + H + Ubiquinone 8  (cytosol_0)
   Genes: unknown gene

1571. Spermidine synthase (modelB_rxn13085_c0)
   S Adenosyl L methionine + Putrescine → CO2 + 5 Methylthioadenosine + Spermidine  (cytosol_0)
   Genes: unknown gene

1572. S adenosylmethione 2 demethylmenaquinone methyltransferase (modelB_rxn10094_c0)
   S Adenosyl L methionine + 2 Demethylmenaquinone 8 → S Adenosyl homocysteine + H + Menaquinone 8  (cytosol_0)
   Genes: unknown gene

1573. NADH dehydrogenase menaquinone 8 0 protons (modelB_rxn08971_c0)
   NADH + H + Menaquinone 8 → NAD + Menaquinol 8  (cytosol_0)
   Genes: fig|1313290.3.peg.516

1574. L Lactate dehydrogenase menaquinone (modelB_rxn08793_c0)
   L Lactate + Menaquinone 8 → Pyruvate + Menaquinol 8  (cytosol_0)
   Genes: RefSeq.1313290.3.CP005079.CDS.1407843.1408784.fwd or (fig|1313290.3.peg.1472)

1575. S adenosyl L methionine uroporphyrin III C methyltransferase (modelB_rxn02287_c0)
   2 S Adenosyl L methionine + UroporphyrinogenIII → 2 S Adenosyl homocysteine + H + Precorrin 2  (cytosol_0)
   Genes: unknown gene

1576. S Adenosyl L methionine uroporphyrin III C methyltransferase (modelB_rxn02774_c0)
   NAD + Precorrin 2 → NADH + 2 H + Sirohydrochlorin  (cytosol_0)
   Genes: unknown gene

1577. S Adenosyl L methionine uroporphyrin III C methyltransferase (modelB_rxn02056_c0)
   Sirohydrochlorin + Fe2 → 2 H + Siroheme  (cytosol_0)
   Genes: unknown gene

1578. S adenosyl L methionine 3 all trans octaprenylbenzene 1 2 diol 2 O methyltransferase (modelB_rxn03395_c0)
   S Adenosyl L methionine + 2 Octaprenyl 6 hydroxyphenol → S Adenosyl homocysteine + H + 2 Octaprenyl 6 methoxyphenol  (cytosol_0)
   Genes: unknown gene

1579. 2 octaprenyl 6 methoxyphenol hydroxylase (modelB_rxn12224_c0)
   O2 + 2 Octaprenyl 6 methoxyphenol → H2O + 2 Octaprenyl 6 methoxy 1 4 benzoquinone  (cytosol_0)
   Genes: unknown gene

1580. L leucine NAD oxidoreductase deaminating (modelB_rxn00804_c0)
   H2O + NAD + L Leucine → NADH + NH3 + H + 4MOP  (cytosol_0)
   Genes: unknown gene

1581. 4 methyl 2 oxopentanoate NAD oxidoreductase CoA mehtylpropanoylating (modelB_rxn01207_c0)
   NAD + CoA + 4MOP → NADH + CO2 + Isovaleryl CoA  (cytosol_0)
   Genes: unknown gene

1582. L tyrosine carboxy lyase tyramine forming (modelB_rxn00529_c0)
   H + L Tyrosine → CO2 + Tyramine  (cytosol_0)
   Genes: RefSeq_._1313290_._3_._CP005079_._CDS_._1118479_._1119903_._fwd

1583. L tyrosine phenol lyase deaminating pyruvate forming (modelB_rxn00521_c0)
   H2O + L Tyrosine → NH3 + Pyruvate + Phenol  (cytosol_0)
   Genes: unknown gene

1584. 4 hydroxybenzoate carboxy lyase phenol forming (modelB_rxn00921_c0)
   CO2 + Phenol → H + 4 Hydroxybenzoate  (cytosol_0)
   Genes: unknown gene

1585. all trans octaprenyl diphosphate 4 hydroxybenzoate 3 octaprenyltransferase (modelB_rxn03893_c0)
   4 Hydroxybenzoate + Farnesylfarnesylgeraniol → PPi + H + 3 Octaprenyl 4 hydroxybenzoate  (cytosol_0)
   Genes: unknown gene

1586. 3 octaprenyl 4 hydroxybenzoate carboxy lyase (modelB_rxn03393_c0)
   H + 3 Octaprenyl 4 hydroxybenzoate → CO2 + 2 Octaprenylphenol  (cytosol_0)
   Genes: unknown gene

1587. 2 octaprenylphenol hydroxylase (modelB_rxn12225_c0)
   O2 + 2 2 Octaprenylphenol → 2 2 Octaprenyl 6 hydroxyphenol  (cytosol_0)
   Genes: unknown gene

1588. Prephenate NADP oxidoreductasedecarboxylating (modelB_rxn01269_c0)
   NADPH + CO2 + p hydroxyphenylpyruvate → NADP + Prephenate  (cytosol_0)
   Genes: unknown gene

1589. Chorismate pyruvatemutase (modelB_rxn01256_c0)
   Prephenate → Chorismate  (cytosol_0)
   Genes: unknown gene

1590. chorismate hydroxymutase (modelB_rxn01258_c0)
   Chorismate → Isochorismate  (cytosol_0)
   Genes: unknown gene

1591. menaquinone biosynthesis protein related (modelB_rxn04675_c0)
   2 Oxoglutarate + H + Isochorismate → CO2 + Pyruvate + SHCHC  (cytosol_0)
   Genes: unknown gene

1592. 1R 6R 6 hydroxy 2 succinylcyclohexa 2 4 diene 1 carboxylate hydrolyase 2 succinylbenzoate forming (modelB_rxn02832_c0)
   SHCHC → H2O + Succinylbenzoate  (cytosol_0)
   Genes: unknown gene

1593. O Succinylbenzoate CoA ligase AMP forming (modelB_rxn02831_c0)
   ATP + CoA + Succinylbenzoate → PPi + AMP + H + Succinylbenzoyl CoA  (cytosol_0)
   Genes: unknown gene

1594. O Succinylbenzoyl CoA 1 4 dihydroxy 2 naphthoate lyase (modelB_rxn02898_c0)
   Succinylbenzoyl CoA → CoA + 1 4 Dihydroxy 2 naphthoate  (cytosol_0)
   Genes: unknown gene

1595. 1 4 dihydroxy 2 naphthoate octaprenyltransferase (modelB_rxn08333_c0)
   1 4 Dihydroxy 2 naphthoate + Farnesylfarnesylgeraniol → CO2 + PPi + 2 Demethylmenaquinol 8  (cytosol_0)
   Genes: unknown gene

1596. quinone reductase (modelB_rxn08976_c0)
   NADH + H + 2 Demethylmenaquinone 8 ⇌ NAD + 2 Demethylmenaquinol 8  (cytosol_0)
   Genes: fig|1313290.3.peg.516

1597. D glucosamine 6 phosphate aminohydrolase ketol isomerizing (modelB_rxn00552_c0)
   H2O + D Glucosamine phosphate → NH3 + D fructose 6 phosphate  (cytosol_0)
   Genes: RefSeq.1313290.3.CP005079.CDS.770536.771258.fwd or (fig|1313290.3.peg.818)

1598. D mannose 6 phosphate aldose ketose isomerase (modelB_rxn00559_c0)
   D mannose 6 phosphate ⇌ D fructose 6 phosphate  (cytosol_0)
   Genes: RefSeq.1313290.3.CP005079.CDS.1583772.1584734.fwd or (fig|1313290.3.peg.1643)

1599. D glucose 6 phosphate aldose ketose isomerase (modelB_rxn00558_c0)
   D glucose 6 phosphate ⇌ D fructose 6 phosphate  (cytosol_0)
   Genes: (fig|1313290.3.peg.1487) or RefSeq.1313290.3.CP005079.CDS.1423657.1425267.fwd

1600. beta D fructose 2 6 bisphosphate 2 phosphohydrolase (modelB_rxn00550_c0)
   H2O + D Fructose 2 6 bisphosphate ⇌ Phosphate + 2 H + D fructose 6 phosphate  (cytosol_0)
   Genes: RefSeq.1313290.3.CP005079.CDS.711910.714171.rev or RefSeq.1313290.3.CP005079.CDS.9885.11408.rev or (fig|1313290.3.peg.746)

1601. D Glucosamine 1 phosphate 1 6 phosphomutase (modelB_rxn01485_c0)
   D Glucosamine1 phosphate ⇌ D Glucosamine phosphate  (cytosol_0)
   Genes: RefSeq.1313290.3.CP005079.CDS.1444953.1446275.fwd or (fig|1313290.3.peg.1509)

1602. ATP beta D glucose 6 phosphotransferase (modelB_rxn01169_c0)
   ATP + beta D Glucose ⇌ ADP + H + beta D Glucose 6 phosphate  (cytosol_0)
   Genes: RefSeq_._1313290_._3_._CP005079_._CDS_._572776_._573690_._rev or RefSeq_._1313290_._3_._CP005079_._CDS_._1582831_._1583724_._fwd

1603. beta D Glucose 6 phosphate NADP 1 oxoreductase (modelB_rxn01975_c0)
   NADP + beta D Glucose 6 phosphate ⇌ NADPH + H + 6 phospho D glucono 1 5 lactone  (cytosol_0)
   Genes: (fig|1313290.3.peg.46) or RefSeq.1313290.3.CP005079.CDS.44742.46169.rev

1604. 6 Phospho D glucono 1 5 lactone lactonohydrolase (modelB_rxn01476_c0)
   H2O + 6 phospho D glucono 1 5 lactone → H + 6 Phospho D gluconate  (cytosol_0)
   Genes: (fig|1313290.3.peg.1799) or RefSeq.1313290.3.CP005079.CDS.1728456.1729418.rev

1605. RXN 3341c (modelB_rxn11040_c0)
   NAD + 6 Phospho D gluconate ⇌ NADH + CO2 + D Ribulose5 phosphate  (cytosol_0)
   Genes: fig|1313290.3.peg.47

1606. 6 phospho D gluconate NADP 2 oxidoreductase decarboxylating (modelB_rxn01115_c0)
   NADP + 6 Phospho D gluconate → NADPH + CO2 + D Ribulose5 phosphate  (cytosol_0)
   Genes: fig|1313290.3.peg.47

1607. D glucose 6 phosphate NADP 1 oxidoreductase (modelB_rxn00604_c0)
   NADP + D glucose 6 phosphate ⇌ NADPH + H + 6 phospho D glucono 1 5 lactone  (cytosol_0)
   Genes: (fig|1313290.3.peg.46) or RefSeq.1313290.3.CP005079.CDS.44742.46169.rev

1608. alpha D Glucose 1 phosphate 1 6 phosphomutase (modelB_rxn00704_c0)
   Glucose 1 phosphate ⇌ D glucose 6 phosphate  (cytosol_0)
   Genes: RefSeq_._1313290_._3_._CP005079_._CDS_._1183848_._1185515_._rev

1609. beta glucosidase (modelB_rxn09979_c0)
   H2O + beta Methylglucoside ⇌ D Glucose + Methanol  (cytosol_0)
   Genes: RefSeq.1313290.3.CP005079.CDS.1580561.1581952.fwd or (fig|1313290.3.peg.1640)

1610. D glucose 1 epimerase (modelB_rxn01171_c0)
   D Glucose ⇌ beta D Glucose  (cytosol_0)
   Genes: RefSeq.1313290.3.CP005079.CDS.651485.652468.rev or (fig|1313290.3.peg.675)

1611. 3 Ketolactose galactohydrolase (modelB_rxn03273_c0)
   H2O + 3 Ketolactose ⇌ beta D Glucose + 3 Keto beta D galactose  (cytosol_0)
   Genes: (fig|1313290.3.peg.340) or RefSeq.1313290.3.CP005079.CDS.334689.340964.fwd

1612. beta D Galactosyl 1 4 beta D glucosylceramide galactohydrolase (modelB_rxn11567_c0)
   H2O + LacCer ⇌ Galactose + Glucocerebroside  (cytosol_0)
   Genes: (fig|1313290.3.peg.340) or RefSeq.1313290.3.CP005079.CDS.334689.340964.fwd

1613. Gal beta1 3GalNAc beta1 4Gal beta1 4Glc beta1 1Cer galactohydrolase (modelB_rxn03462_c0)
   H2O + GA1 ⇌ Galactose + GA2  (cytosol_0)
   Genes: (fig|1313290.3.peg.340) or RefSeq.1313290.3.CP005079.CDS.334689.340964.fwd

1614. ATP D galactose 1 phosphotransferase (modelB_rxn00808_c0)
   ATP + Galactose ⇌ ADP + H + D Galactose 1 phosphate  (cytosol_0)
   Genes: (fig|1313290.3.peg.676) or (fig|1313290.3.peg.677)

1615. D Galactosyl N acetyl D galactosaminyl N acetylneuraminyl D galactosyl D glucosylceramide galactohydrolase (modelB_rxn11612_c0)
   H2O + GM1 ⇌ Galactose + GM2  (cytosol_0)
   Genes: (fig|1313290.3.peg.340) or RefSeq.1313290.3.CP005079.CDS.334689.340964.fwd

1616. R04634 (modelB_rxn06752_c0)
   H2O + GM2 ⇌ Neu5Ac + GA2  (cytosol_0)
   Genes: RefSeq.1313290.3.CP005079.CDS.1580561.1581952.fwd or (fig|1313290.3.peg.1640)

1617. Acylneuraminyl hydrolase (modelB_rxn02821_c0)
   Neu5Ac + Cerebroside ⇌ H2O + GM4  (cytosol_0)
   Genes: RefSeq.1313290.3.CP005079.CDS.1580561.1581952.fwd or (fig|1313290.3.peg.1640)

1618. R03491 (modelB_rxn06394_c0)
   Neu5Ac + LacCer ⇌ H2O + GM3  (cytosol_0)
   Genes: RefSeq.1313290.3.CP005079.CDS.1580561.1581952.fwd or (fig|1313290.3.peg.1640)

1619. CMP N acetylneuraminate alpha N acetylneuraminyl 2 3 beta D galactoside alpha 2 8 N acetylneuraminyltransferase (modelB_rxn06735_c0)
   CMP N acetylneuraminate + GM3 ⇌ CMP + H + GD3  (cytosol_0)
   Genes: fig|1313290.3.peg.453

1620. R05117 (modelB_rxn03467_c0)
   H2O + GT1b ⇌ Neu5Ac + GD1b  (cytosol_0)
   Genes: RefSeq.1313290.3.CP005079.CDS.1580561.1581952.fwd or (fig|1313290.3.peg.1640)

1621. R04650 (modelB_rxn06760_c0)
   Neu5Ac + GM1 ⇌ H2O + GD1a  (cytosol_0)
   Genes: RefSeq.1313290.3.CP005079.CDS.1580561.1581952.fwd or (fig|1313290.3.peg.1640)

1622. R04661 (modelB_rxn03185_c0)
   CMP N acetylneuraminate + GD1a ⇌ CMP + H + GT1b  (cytosol_0)
   Genes: fig|1313290.3.peg.453

1623. Acylneuraminyl hydrolase (modelB_rxn03465_c0)
   Neu5Ac + GT1b ⇌ H2O + GQ1  (cytosol_0)
   Genes: RefSeq.1313290.3.CP005079.CDS.1580561.1581952.fwd or (fig|1313290.3.peg.1640)

1624. R05113 (modelB_rxn03463_c0)
   CMP N acetylneuraminate + GT1a ⇌ CMP + H + GQ1  (cytosol_0)
   Genes: fig|1313290.3.peg.453

1625. R04649 (modelB_rxn06759_c0)
   CMP N acetylneuraminate + GM1 ⇌ CMP + H + GD1b  (cytosol_0)
   Genes: fig|1313290.3.peg.453

1626. R04632 (modelB_rxn06750_c0)
   CMP N acetylneuraminate + GM2 ⇌ CMP + H + GD2  (cytosol_0)
   Genes: fig|1313290.3.peg.453

1627. R06099 (modelB_rxn02409_c0)
   H2O + LacCer ⇌ beta D Galactose + Glucocerebroside  (cytosol_0)
   Genes: (fig|1313290.3.peg.340) or RefSeq.1313290.3.CP005079.CDS.334689.340964.fwd

1628. 3 phospho D glycerate 1 2 phosphomutase (modelB_rxn01216_c0)
   H + 1 3 Bisphospho D glycerate ⇌ DPG  (cytosol_0)
   Genes: fig|1313290.3.peg.1246

1629. D erythrose 4 phosphate NAD oxidoreductase (modelB_rxn01331_c0)
   H2O + NAD + D Erythrose4 phosphate → NADH + 2 H + 4 Phosphoerythronate  (cytosol_0)
   Genes: fig|1313290.3.peg.1198

1630. Lysophospholipase L1 2 acylglycerophosphotidate n C16 0 periplasm (modelB_rxn08799_c0)
   H2O + 1 hexadecanoyl sn glycerol 3 phosphate ⇌ 2 H + Glycerol 3 phosphate + Palmitate  (cytosol_0)
   Genes: RefSeq.1313290.3.CP005079.CDS.1477822.1478649.fwd or (fig|1313290.3.peg.1542) or RefSeq.1313290.3.CP005079.CDS.1031249.1032103.rev or (fig|1313290.3.peg.1090) or RefSeq.1313290.3.CP005079.CDS.779614.780420.rev or (fig|1313290.3.peg.828)

1631. Lysophospholipase L2 2 acylglycerophosphotidate n C18 0 (modelB_rxn08822_c0)
   H2O + 2 octadecanoyl sn glycerol 3 phosphate ⇌ 2 H + Glycerol 3 phosphate + ocdca  (cytosol_0)
   Genes: RefSeq.1313290.3.CP005079.CDS.1477822.1478649.fwd or (fig|1313290.3.peg.1542) or RefSeq.1313290.3.CP005079.CDS.1031249.1032103.rev or (fig|1313290.3.peg.1090) or RefSeq.1313290.3.CP005079.CDS.779614.780420.rev or (fig|1313290.3.peg.828)

1632. Lysophospholipase L1 2 acylglycerophosphotidate n C18 0 periplasm (modelB_rxn08801_c0)
   H2O + 1 octadecanoyl sn glycerol 3 phosphate ⇌ H + Glycerol 3 phosphate + ocdca  (cytosol_0)
   Genes: RefSeq.1313290.3.CP005079.CDS.1477822.1478649.fwd or (fig|1313290.3.peg.1542) or RefSeq.1313290.3.CP005079.CDS.1031249.1032103.rev or (fig|1313290.3.peg.1090) or RefSeq.1313290.3.CP005079.CDS.779614.780420.rev or (fig|1313290.3.peg.828)

1633. Lysophospholipase L2 2 acylglycerophosphotidate n C16 1 (modelB_rxn08821_c0)
   H2O + 2 hexadec 9 enoyl sn glycerol 3 phosphate ⇌ 2 H + Glycerol 3 phosphate + hexadecenoate  (cytosol_0)
   Genes: RefSeq.1313290.3.CP005079.CDS.1477822.1478649.fwd or (fig|1313290.3.peg.1542) or RefSeq.1313290.3.CP005079.CDS.1031249.1032103.rev or (fig|1313290.3.peg.1090) or RefSeq.1313290.3.CP005079.CDS.779614.780420.rev or (fig|1313290.3.peg.828)

1634. Lysophospholipase L2 2 acylglycerophosphotidate n C16 0 (modelB_rxn08820_c0)
   H2O + 2 hexadecanoyl sn glycerol 3 phosphate ⇌ 2 H + Glycerol 3 phosphate + Palmitate  (cytosol_0)
   Genes: RefSeq.1313290.3.CP005079.CDS.1477822.1478649.fwd or (fig|1313290.3.peg.1542) or RefSeq.1313290.3.CP005079.CDS.1031249.1032103.rev or (fig|1313290.3.peg.1090) or RefSeq.1313290.3.CP005079.CDS.779614.780420.rev or (fig|1313290.3.peg.828)

1635. Glycerophosphodiester glycerophosphohydrolase (modelB_rxn00622_c0)
   H2O + Glycerophosphodiester ⇌ Alcohol + H + Glycerol 3 phosphate  (cytosol_0)
   Genes: RefSeq_._1313290_._3_._CP005079_._CDS_._1505998_._1506447_._rev

1636. sn Glycero 3 phosphoethanolamine glycerophosphohydrolase (modelB_rxn01073_c0)
   H2O + Glycerophosphoethanolamine ⇌ H + Glycerol 3 phosphate + Aminoethanol  (cytosol_0)
   Genes: ((fig|1313290.3.peg.1564) or (fig|1313290.3.peg.1565)) or RefSeq.1313290.3.CP005079.CDS.1505998.1506447.rev

1637. Lysophospholipase L2 2 acylglycerophosphotidate n C14 0 (modelB_rxn08818_c0)
   H2O + 2 tetradecanoyl sn glycerol 3 phosphate ⇌ 2 H + Glycerol 3 phosphate + Myristic acid  (cytosol_0)
   Genes: RefSeq.1313290.3.CP005079.CDS.1477822.1478649.fwd or (fig|1313290.3.peg.1542) or RefSeq.1313290.3.CP005079.CDS.1031249.1032103.rev or (fig|1313290.3.peg.1090) or RefSeq.1313290.3.CP005079.CDS.779614.780420.rev or (fig|1313290.3.peg.828)

1638. Lysophospholipase L1 2 acylglycerophosphotidate n C16 1 periplasm (modelB_rxn08800_c0)
   H2O + 1 hexadec 9 enoyl sn glycerol 3 phosphate ⇌ 2 H + Glycerol 3 phosphate + hexadecenoate  (cytosol_0)
   Genes: RefSeq.1313290.3.CP005079.CDS.1477822.1478649.fwd or (fig|1313290.3.peg.1542) or RefSeq.1313290.3.CP005079.CDS.1031249.1032103.rev or (fig|1313290.3.peg.1090) or RefSeq.1313290.3.CP005079.CDS.779614.780420.rev or (fig|1313290.3.peg.828)

1639. Lysophospholipase L1 2 acylglycerophosphotidate n C14 0 periplasm (modelB_rxn08797_c0)
   H2O + 1 tetradecanoyl sn glycerol 3 phosphate ⇌ H + Glycerol 3 phosphate + Myristic acid  (cytosol_0)
   Genes: RefSeq.1313290.3.CP005079.CDS.1477822.1478649.fwd or (fig|1313290.3.peg.1542) or RefSeq.1313290.3.CP005079.CDS.1031249.1032103.rev or (fig|1313290.3.peg.1090) or RefSeq.1313290.3.CP005079.CDS.779614.780420.rev or (fig|1313290.3.peg.828)

1640. Lysophospholipase L2 2 acylglycerophosphoethanolamine n C14 0 (modelB_rxn08839_c0)
   H2O + 2 Acyl sn glycero 3 phosphoethanolamine tetradecanoyl ⇌ H + Glycerophosphoethanolamine + Myristic acid  (cytosol_0)
   Genes: RefSeq.1313290.3.CP005079.CDS.1477822.1478649.fwd or (fig|1313290.3.peg.1542) or RefSeq.1313290.3.CP005079.CDS.1031249.1032103.rev or (fig|1313290.3.peg.1090) or RefSeq.1313290.3.CP005079.CDS.779614.780420.rev or (fig|1313290.3.peg.828)

1641. Lysophospholipase L1 2 acylglycerophosphoethanolamine n C16 1 periplasm (modelB_rxn08807_c0)
   H2O + 1 Acyl sn glycero 3 phosphoethanolamine hexadec 9 enoyl ⇌ H + Glycerophosphoethanolamine + hexadecenoate  (cytosol_0)
   Genes: RefSeq.1313290.3.CP005079.CDS.1477822.1478649.fwd or (fig|1313290.3.peg.1542) or RefSeq.1313290.3.CP005079.CDS.1031249.1032103.rev or (fig|1313290.3.peg.1090) or RefSeq.1313290.3.CP005079.CDS.779614.780420.rev or (fig|1313290.3.peg.828)

1642. Lysophospholipase L2 2 acylglycerophosphoethanolamine n C12 0 (modelB_rxn08838_c0)
   H2O + 2 Acyl sn glycero 3 phosphoethanolamine dodecanoyl ⇌ H + Glycerophosphoethanolamine + ddca  (cytosol_0)
   Genes: RefSeq.1313290.3.CP005079.CDS.1477822.1478649.fwd or (fig|1313290.3.peg.1542) or RefSeq.1313290.3.CP005079.CDS.1031249.1032103.rev or (fig|1313290.3.peg.1090) or RefSeq.1313290.3.CP005079.CDS.779614.780420.rev or (fig|1313290.3.peg.828)

1643. Lysophospholipase L1 2 acylglycerophosphoethanolamine n C18 1 periplasm (modelB_rxn08809_c0)
   H2O + L 2 Lysophosphatidylethanolamine ⇌ H + Glycerophosphoethanolamine + octadecenoate  (cytosol_0)
   Genes: RefSeq.1313290.3.CP005079.CDS.1477822.1478649.fwd or (fig|1313290.3.peg.1542) or RefSeq.1313290.3.CP005079.CDS.1031249.1032103.rev or (fig|1313290.3.peg.1090) or RefSeq.1313290.3.CP005079.CDS.779614.780420.rev or (fig|1313290.3.peg.828)

1644. Lysophospholipase L2 2 acylglycerophosphoethanolamine n C16 0 (modelB_rxn08841_c0)
   H2O + 2 Acyl sn glycero 3 phosphoethanolamine n C16 0 ⇌ H + Palmitate + Glycerophosphoethanolamine  (cytosol_0)
   Genes: RefSeq.1313290.3.CP005079.CDS.1477822.1478649.fwd or (fig|1313290.3.peg.1542) or RefSeq.1313290.3.CP005079.CDS.1031249.1032103.rev or (fig|1313290.3.peg.1090) or RefSeq.1313290.3.CP005079.CDS.779614.780420.rev or (fig|1313290.3.peg.828)